Organism: Parabacteroides goldsteinii dnLKV18
Category: Metabolite Pathway / Metabolic
Propagated by homology from SMP0000933

Summary:
Glycerol metabolism starts with glycerol is introduced into the cytoplasm through a glycerol channel GlpF Glycerol is then phosphorylated through an ATP mediated glycerol kinase resulting in a Glycerol 3-phosphate. This compound can also be obtained through sn-glycero-3-phosphethanolamine reacting with water through a glycerophosphoryl diester phosphodiesterase producing a benzyl alcohol, a hydrogen ion and a glycerol 3-phosphate or the campound can be introduced into the cytoplasm through a glycerol-3-phosphate:phosphate antiporter. Glycerol 3-phosphate is then metabolized into a dihydroxyacetone phosphate in both aerobic or anaerobic conditions. In anaerobic conditions the metabolism is done through the reaction of glycerol 3-phosphate with a menaquinone mediated by a glycerol-3-phosphate dehydrogenase protein complex. In aerobic conditions, the metabolism is done through the reaction of glycerol 3-phosphate with ubiquinone mediated by a glycerol-3-phosphate dehydrogenase [NAD(P]+]. Dihydroxyacetone phosphate is then introduced into the fructose metabolism by turning a dihydroxyacetone into an isomer through a triosephosphate isomerase resulting in a D-glyceraldehyde 3-phosphate which in turn reacts with a phosphate through a NAD dependent Glyceraldehyde 3-phosphate dehydrogenase resulting in a glyceric acid 1,3-biphosphate. This compound is desphosphorylated by a phosphoglycerate kinase resulting in a 3-phosphoglyceric acid.This compound in turn can either react with a 2,3-bisphosphoglycerate-independent phosphoglycerate mutase or a 2,3-bisphosphoglycerate-independent phosphoglycerate mutase resulting in a 2-phospho-D-glyceric acid. This compound interacts with an enolase resulting in a phosphoenolpyruvic acid and water. Phosphoenolpyruvic acid can react either through a AMP driven phosphoenoylpyruvate synthase or a ADP driven pyruvate kinase protein complex resulting in a pyruvic acid. Pyruvic acid reacts with CoA through a NAD driven pyruvate dehydrogenase complex resulting in a carbon dioxide and a Acetyl-CoA which gets incorporated into the TCA cycle pathway.

Pathway: Glycerol Metabolism III (sn-Glycero-3-Phosphoethanolamine) (SMP0498379)